GCA_900637515.1 (dienerlab/2026_strain_course): L-methionine degradation II
Organism: an organism or community that the file does not name
5 reactions and 3 genes.

reaction | equation | compartment | EC | gene rule | PMID
L-methionine methanethiol-lyase (deaminating;2-oxobutanoate-forming) | H2O + L-Methionine => NH3 + MTTL + 2-Oxobutyrate | cytosol | 4.4.1.11 | LR134375_1_245 or LR134375_1_248 | -
Selenomethionine methanethiol-lyase (deaminating) | H2O + Selenomethionine <=> NH3 + 2-Oxobutyrate + Methaneselenol | cytosol | 4.4.1.1 | LR134375_1_245 or LR134375_1_246 or LR134375_1_248 | -
L-methionine methanethiol-lyase | L-Methionine <=> MTTL + 2-Aminobut-2-enoate | cytosol | 4.4.1.11 | LR134375_1_245 or LR134375_1_248 | -
2-Aminobut-2-enoate aminohydrolase (spontaneous) | H2O + 2-Aminobut-2-enoate => NH3 + 2-Oxobutyrate | cytosol | 4.4.1.1 | LR134375_1_245 or LR134375_1_246 or LR134375_1_248 | -
2-iminopropanoate deaminase | H2O + 2-iminiopropanoate => Pyruvate + NH3 | cytosol | 3.5.99.10 | - | -

Genes: LR134375_1_245, LR134375_1_248, LR134375_1_246